# De Novo Triacylglycerol Biosynthesis TG(21:0/22:0/i-21:0) (SMP0035498, PW036400)

Organism: Homo sapiens
Category: Metabolic

## Summary
A triglyceride (TG, triacylglycerol, TAG, or triacylglyceride) is an ester derived from glycerol and three fatty acids. Triglycerides are the main constituents of body fat in humans and other animals, as well as vegetable fat. They are also present in the blood to enable the bidirectional transference of adipose fat and blood glucose from the liver, and are a major component of human skin oils. (Wikipedia) De novo biosynthesis of triglycerides is also known as the phosphatidic acid pathway, and it is mainly associated with the liver and adipose tissue. All membrane-localized enzymes are coloured dark green in the image. First, dihydroxyacetone phosphate (or glycerone phosphate) from glycolysis is used by the cytosolic enzyme glycerol-3-phosphate dehydrogenase [NAD(+)] to synthesize sn-glycerol 3-phosphate. Second, the mitochondrial outer membrane enzyme glycerol-3-phosphate acyltransferase esterifies an acyl-group to the sn-1 position of sn-glycerol 3-phosphate to form 1-acyl-sn-glycerol 3-phosphate (lysophosphatidic acid or LPA). The next three steps are localized to the endoplasmic reticulum membrane. The enzyme 1-acyl-sn-glycerol-3-phosphate acyltransferase converts LPA into phosphatidic acid (1,2-diacyl-sn-glycerol 3-phosphate) by esterifying an acyl-group to the sn-2 position of the glycerol backbone. Next, magnesium-dependent phosphatidate phosphatase catalyzes the conversion of phosphatidic acid into diacylglycerol. Last, the enzyme diacylglycerol O-acyltransferase synthesizes triacylglycerol from diacylglycerol and a fatty acyl-CoA.

## Proteins
Glycerol-3-phosphate acyltransferase 1, mitochondrial (GPAM, Q9HCL2); Glycerol-3-phosphate dehydrogenase [NAD(+)], cytoplasmic (GPD1, P21695); 1-acyl-sn-glycerol-3-phosphate acyltransferase alpha (AGPAT1, Q99943); Diacylglycerol O-acyltransferase 1 (DGAT1, O75907); Phosphatidate phosphatase LPIN1 (LPIN1, Q14693)

## Metabolites
Coenzyme A; DG(21:0/22:0/0:0); Dihydroxyacetone phosphate; Docosanoyl-CoA; Glycerol 3-phosphate; Heneicosanoyl-CoA; Hydrogen Ion; Isoheneicosanoyl-CoA; LPA(21:0/0:0); NAD; NADH; PA(21:0/22:0); Phosphate; TG(21:0/22:0/i-21:0); Water

## Reactions
1. NADH + Dihydroxyacetone phosphate + Hydrogen Ion => NAD + Glycerol 3-phosphate; enzyme: Glycerol-3-phosphate dehydrogenase [NAD(+)], cytoplasmic (GPD1)
2. Heneicosanoyl-CoA + Glycerol 3-phosphate => Coenzyme A + LPA(21:0/0:0); enzyme: Glycerol-3-phosphate acyltransferase 1, mitochondrial (GPAM)
3. LPA(21:0/0:0) + Docosanoyl-CoA => Coenzyme A + PA(21:0/22:0); enzyme: 1-acyl-sn-glycerol-3-phosphate acyltransferase alpha (AGPAT1)
4. Water + PA(21:0/22:0) => DG(21:0/22:0/0:0) + Phosphate; enzyme: Phosphatidate phosphatase LPIN1 (LPIN1)
5. Isoheneicosanoyl-CoA + DG(21:0/22:0/0:0) => Coenzyme A + TG(21:0/22:0/i-21:0); enzyme: Diacylglycerol O-acyltransferase 1 (DGAT1)

## Linked pathways
Glycolysis via Dihydroxyacetone phosphate

## References
PMID 18238778, PMID 21873652, PMID 16214399, PMID 8944226, PMID 24549054, PMID 7772607, PMID 14702039, PMID 17974005